One subsystem of AGORA2 Paeniclostridium sordellii VPI 9048, a genome-scale metabolic model of Paeniclostridium sordellii VPI 9048, version 2.01: 150 reactions and 138 genes (part 2 of 2).
Reactions are grouped by the subsystem they have in other AGORA2 strains.

69. Glycyl-L-glutamate transport via ABC system
   ATP [cytoplasm] + Glycyl-L-glutamate [extracellular] + Water [cytoplasm] → ADP [cytoplasm] + Glycyl-L-glutamate [cytoplasm] + proton [cytoplasm] + hydrogenphosphate [cytoplasm]
   Genes: Paeniclostridium_sordellii_VPI_9048__.RAST.CDS.1030 or Paeniclostridium_sordellii_VPI_9048__.RAST.CDS.3353 or Paeniclostridium_sordellii_VPI_9048__.RAST.CDS.3351 or Paeniclostridium_sordellii_VPI_9048__.RAST.CDS.1032 or Paeniclostridium_sordellii_VPI_9048__.RAST.CDS.1031 or Paeniclostridium_sordellii_VPI_9048__.RAST.CDS.3352 or Paeniclostridium_sordellii_VPI_9048__.RAST.CDS.3094 or Paeniclostridium_sordellii_VPI_9048__.RAST.CDS.1744 or Paeniclostridium_sordellii_VPI_9048__.RAST.CDS.1739 or Paeniclostridium_sordellii_VPI_9048__.RAST.CDS.893 or Paeniclostridium_sordellii_VPI_9048__.RAST.CDS.3347 or Paeniclostridium_sordellii_VPI_9048__.RAST.CDS.3348 or Paeniclostridium_sordellii_VPI_9048__.RAST.CDS.1034 or Paeniclostridium_sordellii_VPI_9048__.RAST.CDS.2683

70. Transport of Glycylleucine by the Apical Pept1 Amino Acid Transporters
   Glycylleucine [extracellular] + proton [extracellular] → Glycylleucine [cytoplasm] + proton [cytoplasm]
   Genes: Paeniclostridium_sordellii_VPI_9048__.RAST.CDS.1030 or Paeniclostridium_sordellii_VPI_9048__.RAST.CDS.3353 or Paeniclostridium_sordellii_VPI_9048__.RAST.CDS.3351 or Paeniclostridium_sordellii_VPI_9048__.RAST.CDS.1032 or Paeniclostridium_sordellii_VPI_9048__.RAST.CDS.1031 or Paeniclostridium_sordellii_VPI_9048__.RAST.CDS.3352 or Paeniclostridium_sordellii_VPI_9048__.RAST.CDS.1739 or Paeniclostridium_sordellii_VPI_9048__.RAST.CDS.893 or Paeniclostridium_sordellii_VPI_9048__.RAST.CDS.3347 or Paeniclostridium_sordellii_VPI_9048__.RAST.CDS.1744 or Paeniclostridium_sordellii_VPI_9048__.RAST.CDS.3094 or Paeniclostridium_sordellii_VPI_9048__.RAST.CDS.2683 or Paeniclostridium_sordellii_VPI_9048__.RAST.CDS.3348 or Paeniclostridium_sordellii_VPI_9048__.RAST.CDS.1034

71. Glycyl-L-methionine transport via ABC system
   ATP [cytoplasm] + Glycyl-L-methionine [extracellular] + Water [cytoplasm] → ADP [cytoplasm] + Glycyl-L-methionine [cytoplasm] + proton [cytoplasm] + hydrogenphosphate [cytoplasm]
   Genes: Paeniclostridium_sordellii_VPI_9048__.RAST.CDS.1030 or Paeniclostridium_sordellii_VPI_9048__.RAST.CDS.3353 or Paeniclostridium_sordellii_VPI_9048__.RAST.CDS.3351 or Paeniclostridium_sordellii_VPI_9048__.RAST.CDS.1032 or Paeniclostridium_sordellii_VPI_9048__.RAST.CDS.3352 or Paeniclostridium_sordellii_VPI_9048__.RAST.CDS.1031 or Paeniclostridium_sordellii_VPI_9048__.RAST.CDS.893 or Paeniclostridium_sordellii_VPI_9048__.RAST.CDS.1739 or Paeniclostridium_sordellii_VPI_9048__.RAST.CDS.3347 or Paeniclostridium_sordellii_VPI_9048__.RAST.CDS.3094 or Paeniclostridium_sordellii_VPI_9048__.RAST.CDS.1744 or Paeniclostridium_sordellii_VPI_9048__.RAST.CDS.2683 or Paeniclostridium_sordellii_VPI_9048__.RAST.CDS.3348 or Paeniclostridium_sordellii_VPI_9048__.RAST.CDS.1034

72. Glycyl-L-phenylalanine transport via ABC system
   ATP [cytoplasm] + Glycylphenylalanine [extracellular] + Water [cytoplasm] → ADP [cytoplasm] + Glycylphenylalanine [cytoplasm] + proton [cytoplasm] + hydrogenphosphate [cytoplasm]
   Genes: Paeniclostridium_sordellii_VPI_9048__.RAST.CDS.1030 or Paeniclostridium_sordellii_VPI_9048__.RAST.CDS.3353 or Paeniclostridium_sordellii_VPI_9048__.RAST.CDS.3351 or Paeniclostridium_sordellii_VPI_9048__.RAST.CDS.1032 or Paeniclostridium_sordellii_VPI_9048__.RAST.CDS.1031 or Paeniclostridium_sordellii_VPI_9048__.RAST.CDS.3352 or Paeniclostridium_sordellii_VPI_9048__.RAST.CDS.3348 or Paeniclostridium_sordellii_VPI_9048__.RAST.CDS.1034 or Paeniclostridium_sordellii_VPI_9048__.RAST.CDS.2683 or Paeniclostridium_sordellii_VPI_9048__.RAST.CDS.1744 or Paeniclostridium_sordellii_VPI_9048__.RAST.CDS.3094 or Paeniclostridium_sordellii_VPI_9048__.RAST.CDS.3347 or Paeniclostridium_sordellii_VPI_9048__.RAST.CDS.1739 or Paeniclostridium_sordellii_VPI_9048__.RAST.CDS.893

73. Glycyl-L-proline transport via ABC system
   ATP [cytoplasm] + Glycylproline [extracellular] + Water [cytoplasm] → ADP [cytoplasm] + Glycylproline [cytoplasm] + proton [cytoplasm] + hydrogenphosphate [cytoplasm]
   Genes: Paeniclostridium_sordellii_VPI_9048__.RAST.CDS.1030 or Paeniclostridium_sordellii_VPI_9048__.RAST.CDS.3353 or Paeniclostridium_sordellii_VPI_9048__.RAST.CDS.1032 or Paeniclostridium_sordellii_VPI_9048__.RAST.CDS.3351 or Paeniclostridium_sordellii_VPI_9048__.RAST.CDS.3352 or Paeniclostridium_sordellii_VPI_9048__.RAST.CDS.1031 or Paeniclostridium_sordellii_VPI_9048__.RAST.CDS.3347 or Paeniclostridium_sordellii_VPI_9048__.RAST.CDS.893 or Paeniclostridium_sordellii_VPI_9048__.RAST.CDS.1739 or Paeniclostridium_sordellii_VPI_9048__.RAST.CDS.3094 or Paeniclostridium_sordellii_VPI_9048__.RAST.CDS.1744 or Paeniclostridium_sordellii_VPI_9048__.RAST.CDS.2683 or Paeniclostridium_sordellii_VPI_9048__.RAST.CDS.3348 or Paeniclostridium_sordellii_VPI_9048__.RAST.CDS.1034

74. Glycyl-L-tyrosine transport via ABC system
   ATP [cytoplasm] + Glycyl-L-tyrosine [extracellular] + Water [cytoplasm] → ADP [cytoplasm] + Glycyl-L-tyrosine [cytoplasm] + proton [cytoplasm] + hydrogenphosphate [cytoplasm]
   Genes: Paeniclostridium_sordellii_VPI_9048__.RAST.CDS.3353 or Paeniclostridium_sordellii_VPI_9048__.RAST.CDS.1030 or Paeniclostridium_sordellii_VPI_9048__.RAST.CDS.1032 or Paeniclostridium_sordellii_VPI_9048__.RAST.CDS.3351 or Paeniclostridium_sordellii_VPI_9048__.RAST.CDS.1031 or Paeniclostridium_sordellii_VPI_9048__.RAST.CDS.3352 or Paeniclostridium_sordellii_VPI_9048__.RAST.CDS.1744 or Paeniclostridium_sordellii_VPI_9048__.RAST.CDS.3094 or Paeniclostridium_sordellii_VPI_9048__.RAST.CDS.893 or Paeniclostridium_sordellii_VPI_9048__.RAST.CDS.1739 or Paeniclostridium_sordellii_VPI_9048__.RAST.CDS.3347 or Paeniclostridium_sordellii_VPI_9048__.RAST.CDS.3348 or Paeniclostridium_sordellii_VPI_9048__.RAST.CDS.1034 or Paeniclostridium_sordellii_VPI_9048__.RAST.CDS.2683

75. glycine transport in via proton symport
   Glycine [extracellular] + proton [extracellular] → Glycine [cytoplasm] + proton [cytoplasm]
   Genes: Paeniclostridium_sordellii_VPI_9048__.RAST.CDS.3047

76. glycine reversible transport via sodium symport
   Glycine [extracellular] + Sodium [extracellular] ⇌ Glycine [cytoplasm] + Sodium [cytoplasm]
   Genes: Paeniclostridium_sordellii_VPI_9048__.RAST.CDS.1836 or Paeniclostridium_sordellii_VPI_9048__.RAST.CDS.2464

77. H2O Transport via Diffusion
   Water [extracellular] ⇌ Water [cytoplasm]

78. hydrogen transport
   Hydrogen [cytoplasm] ⇌ Hydrogen [extracellular]

79. Heme transport via ABC system, EC 3.6.3.41
   ATP [cytoplasm] + Water [cytoplasm] + Protoheme [extracellular] → ADP [cytoplasm] + proton [cytoplasm] + Protoheme [cytoplasm] + hydrogenphosphate [cytoplasm]

80. hexanesulfonate transport via ABC system
   ATP [cytoplasm] + Water [cytoplasm] + hexanesulfonate [extracellular] → ADP [cytoplasm] + proton [cytoplasm] + hexanesulfonate [cytoplasm] + hydrogenphosphate [cytoplasm]
   Genes: Paeniclostridium_sordellii_VPI_9048__.RAST.CDS.742 and unknown gene and Paeniclostridium_sordellii_VPI_9048__.RAST.CDS.792

81. Mercury (Hg+2) ABC transporter
   ATP [cytoplasm] + Water [cytoplasm] + Hg2+ [cytoplasm] → ADP [cytoplasm] + proton [cytoplasm] + Hg2+ [extracellular] + hydrogenphosphate [cytoplasm]
   Genes: Paeniclostridium_sordellii_VPI_9048__.RAST.CDS.3511 or Paeniclostridium_sordellii_VPI_9048__.RAST.CDS.951 or Paeniclostridium_sordellii_VPI_9048__.RAST.CDS.2865 or Paeniclostridium_sordellii_VPI_9048__.RAST.CDS.415

82. L-histidine reversible transport via proton symport
   proton [extracellular] + L-histidine [extracellular] ⇌ proton [cytoplasm] + L-histidine [cytoplasm]

83. Hypoxanthine transport irreversible
   Hypoxanthine [extracellular] → Hypoxanthine [cytoplasm]
   Genes: Paeniclostridium_sordellii_VPI_9048__.RAST.CDS.364 or Paeniclostridium_sordellii_VPI_9048__.RAST.CDS.362 or Paeniclostridium_sordellii_VPI_9048__.RAST.CDS.1118

84. L-isoleucine reversible transport via proton symport
   proton [extracellular] + L-isoleucine [extracellular] ⇌ proton [cytoplasm] + L-isoleucine [cytoplasm]
   Genes: Paeniclostridium_sordellii_VPI_9048__.RAST.CDS.3060 or Paeniclostridium_sordellii_VPI_9048__.RAST.CDS.1720 or Paeniclostridium_sordellii_VPI_9048__.RAST.CDS.25 or Paeniclostridium_sordellii_VPI_9048__.RAST.CDS.773

85. Indole transport via proton symport, reversible
   proton [extracellular] + Indole [extracellular] ⇌ proton [cytoplasm] + Indole [cytoplasm]

86. Inosine Transport in via Proton Symport, Reversible
   proton [extracellular] + Inosine [extracellular] ⇌ proton [cytoplasm] + Inosine [cytoplasm]
   Genes: Paeniclostridium_sordellii_VPI_9048__.RAST.CDS.2408 or Paeniclostridium_sordellii_VPI_9048__.RAST.CDS.2420

87. isethionate transport via ABC system
   ATP [cytoplasm] + Water [cytoplasm] + Isethionic acid [extracellular] → ADP [cytoplasm] + proton [cytoplasm] + Isethionic acid [cytoplasm] + hydrogenphosphate [cytoplasm]
   Genes: Paeniclostridium_sordellii_VPI_9048__.RAST.CDS.792 and unknown gene and Paeniclostridium_sordellii_VPI_9048__.RAST.CDS.742

88. Isobutyrate transport via proton symport
   proton [extracellular] + Isobutyrate, 2-Methylpropanoate [extracellular] ⇌ proton [cytoplasm] + Isobutyrate, 2-Methylpropanoate [cytoplasm]

89. Isocaproate transport via proton symport
   proton [extracellular] + Isocaproate [extracellular] ⇌ proton [cytoplasm] + Isocaproate [cytoplasm]

90. Isovalerate transport via proton symport
   proton [extracellular] + Isovalerate, 3-Methylbutanoate [extracellular] ⇌ proton [cytoplasm] + Isovalerate, 3-Methylbutanoate [cytoplasm]

91. L-cysteate transport via ABC system
   L-cysteate(1-) [extracellular] + ATP [cytoplasm] + Water [cytoplasm] → L-cysteate(1-) [cytoplasm] + ADP [cytoplasm] + proton [cytoplasm] + hydrogenphosphate [cytoplasm]
   Genes: Paeniclostridium_sordellii_VPI_9048__.RAST.CDS.742 and unknown gene and Paeniclostridium_sordellii_VPI_9048__.RAST.CDS.792

92. L-leucine reversible transport via proton symport
   proton [extracellular] + L-leucine [extracellular] ⇌ proton [cytoplasm] + L-leucine [cytoplasm]
   Genes: Paeniclostridium_sordellii_VPI_9048__.RAST.CDS.773 or Paeniclostridium_sordellii_VPI_9048__.RAST.CDS.25 or Paeniclostridium_sordellii_VPI_9048__.RAST.CDS.1720 or Paeniclostridium_sordellii_VPI_9048__.RAST.CDS.3060

93. L-lysine reversible transport via proton symport
   proton [extracellular] + L-lysine [extracellular] ⇌ proton [cytoplasm] + L-lysine [cytoplasm]
   Genes: Paeniclostridium_sordellii_VPI_9048__.RAST.CDS.3183

94. maltose transport via PEP:Pyr PTS
   Maltose [extracellular] + Phosphoenolpyruvate [cytoplasm] → Maltose 6-phosphate [cytoplasm] + Pyruvate [cytoplasm]
   Genes: (Paeniclostridium_sordellii_VPI_9048__.RAST.CDS.1407 or Paeniclostridium_sordellii_VPI_9048__.RAST.CDS.591) and (Paeniclostridium_sordellii_VPI_9048__.RAST.CDS.1407 or Paeniclostridium_sordellii_VPI_9048__.RAST.CDS.591) and unknown gene and Paeniclostridium_sordellii_VPI_9048__.RAST.CDS.2362

95. D-mannose transport via PEP:Pyr PTS
   D-Mannose [extracellular] + Phosphoenolpyruvate [cytoplasm] → D-Mannose 6-phosphate [cytoplasm] + Pyruvate [cytoplasm]
   Genes: Paeniclostridium_sordellii_VPI_9048__.RAST.CDS.2354 and unknown genes and Paeniclostridium_sordellii_VPI_9048__.RAST.CDS.2362

96. L-methionyl-L-alanine transport via ABC system
   ATP [cytoplasm] + Water [cytoplasm] + L-methionyl-L-alanine [extracellular] → ADP [cytoplasm] + proton [cytoplasm] + L-methionyl-L-alanine [cytoplasm] + hydrogenphosphate [cytoplasm]
   Genes: Paeniclostridium_sordellii_VPI_9048__.RAST.CDS.1030 or Paeniclostridium_sordellii_VPI_9048__.RAST.CDS.3353 or Paeniclostridium_sordellii_VPI_9048__.RAST.CDS.3351 or Paeniclostridium_sordellii_VPI_9048__.RAST.CDS.1032 or Paeniclostridium_sordellii_VPI_9048__.RAST.CDS.3352 or Paeniclostridium_sordellii_VPI_9048__.RAST.CDS.1031 or Paeniclostridium_sordellii_VPI_9048__.RAST.CDS.1739 or Paeniclostridium_sordellii_VPI_9048__.RAST.CDS.893 or Paeniclostridium_sordellii_VPI_9048__.RAST.CDS.3347 or Paeniclostridium_sordellii_VPI_9048__.RAST.CDS.3094 or Paeniclostridium_sordellii_VPI_9048__.RAST.CDS.1744 or Paeniclostridium_sordellii_VPI_9048__.RAST.CDS.2683 or Paeniclostridium_sordellii_VPI_9048__.RAST.CDS.3348 or Paeniclostridium_sordellii_VPI_9048__.RAST.CDS.1034

97. L-methionine reversible transport via proton symport
   proton [extracellular] + L-methionine [extracellular] ⇌ proton [cytoplasm] + L-methionine [cytoplasm]

98. Menaquinone secretion (menaquinone 7)
   Menaquinone 7 [extracellular] → Menaquinone 7 [cytoplasm]

99. mannitol transport via PEP:Pyr PTS
   D-Mannitol [extracellular] + Phosphoenolpyruvate [cytoplasm] → D-Mannitol 1-phosphate [cytoplasm] + Pyruvate [cytoplasm]
   Genes: unknown gene and Paeniclostridium_sordellii_VPI_9048__.RAST.CDS.2362 and unknown genes

100. manganese transport in via proton symport
   proton [extracellular] + Mn2+ [extracellular] → proton [cytoplasm] + Mn2+ [cytoplasm]

101. MOPS transport via ABC system
   ATP [cytoplasm] + Water [cytoplasm] + 3-(n-Morpholino)Propanesulfonic Acid [extracellular] → ADP [cytoplasm] + proton [cytoplasm] + 3-(n-Morpholino)Propanesulfonic Acid [cytoplasm] + hydrogenphosphate [cytoplasm]
   Genes: Paeniclostridium_sordellii_VPI_9048__.RAST.CDS.742 and Paeniclostridium_sordellii_VPI_9048__.RAST.CDS.792 and unknown gene

102. methanesulfonate transport via ABC system (periplasm)
   ATP [cytoplasm] + Water [cytoplasm] + methanesulfonate [extracellular] → ADP [cytoplasm] + proton [cytoplasm] + methanesulfonate [cytoplasm] + hydrogenphosphate [cytoplasm]
   Genes: Paeniclostridium_sordellii_VPI_9048__.RAST.CDS.742 and Paeniclostridium_sordellii_VPI_9048__.RAST.CDS.792 and unknown gene

103. Nicotinic acid transport by proton symport reversible
   proton [cytoplasm] + Nicotinate [cytoplasm] ⇌ proton [extracellular] + Nicotinate [extracellular]

104. Sodium Proton Antiporter (H:Na Is 1:1)
   proton [extracellular] + Sodium [cytoplasm] ⇌ proton [cytoplasm] + Sodium [extracellular]
   Genes: Paeniclostridium_sordellii_VPI_9048__.RAST.CDS.2862 or (unknown gene and (Paeniclostridium_sordellii_VPI_9048__.RAST.CDS.2803 or Paeniclostridium_sordellii_VPI_9048__.RAST.CDS.1479 or Paeniclostridium_sordellii_VPI_9048__.RAST.CDS.1335))

105. Transport of Ammonium ion, EC 3.2.1.18
   Ammonium [extracellular] ⇌ Ammonium [cytoplasm]

106. O2 transport in via diffusion
   O2 [extracellular] → O2 [cytoplasm]

107. phenylacetate transport in via proton symporter
   proton [extracellular] + phenylacetate [extracellular] ⇌ proton [cytoplasm] + phenylacetate [cytoplasm]

108. Lead (Pb+2) ABC transporter
   ATP [cytoplasm] + Water [cytoplasm] + Lead [cytoplasm] → ADP [cytoplasm] + proton [cytoplasm] + Lead [extracellular] + hydrogenphosphate [cytoplasm]
   Genes: Paeniclostridium_sordellii_VPI_9048__.RAST.CDS.3511 or Paeniclostridium_sordellii_VPI_9048__.RAST.CDS.415 or Paeniclostridium_sordellii_VPI_9048__.RAST.CDS.2865 or Paeniclostridium_sordellii_VPI_9048__.RAST.CDS.951

109. L-phenylalanine reversible transport via proton symport
   proton [extracellular] + L-phenylalanine [extracellular] ⇌ proton [cytoplasm] + L-phenylalanine [cytoplasm]

110. Phenylpyruvate transport in via proton symport reversible
   proton [extracellular] + keto-phenylpyruvate [extracellular] ⇌ proton [cytoplasm] + keto-phenylpyruvate [cytoplasm]

111. phosphate transport via ABC system, EC 3.6.3.27
   ATP [cytoplasm] + Water [cytoplasm] + hydrogenphosphate [extracellular] → ADP [cytoplasm] + proton [cytoplasm] + 2 hydrogenphosphate [cytoplasm]
   Genes: (Paeniclostridium_sordellii_VPI_9048__.RAST.CDS.3294 or Paeniclostridium_sordellii_VPI_9048__.RAST.CDS.2004) and Paeniclostridium_sordellii_VPI_9048__.RAST.CDS.3293 and Paeniclostridium_sordellii_VPI_9048__.RAST.CDS.3292 and Paeniclostridium_sordellii_VPI_9048__.RAST.CDS.3291

112. PIt7ir
   3 Sodium [extracellular] + hydrogenphosphate [extracellular] → 3 Sodium [cytoplasm] + hydrogenphosphate [cytoplasm]
   Genes: Paeniclostridium_sordellii_VPI_9048__.RAST.CDS.1029 or Paeniclostridium_sordellii_VPI_9048__.RAST.CDS.3305 or Paeniclostridium_sordellii_VPI_9048__.RAST.CDS.1849 or Paeniclostridium_sordellii_VPI_9048__.RAST.CDS.1343

113. Pantothenate sodium symporter
   Sodium [extracellular] + (R)-Pantothenate [extracellular] → Sodium [cytoplasm] + (R)-Pantothenate [cytoplasm]
   Genes: Paeniclostridium_sordellii_VPI_9048__.RAST.CDS.2587

114. Propionate transport via proton symport reversible
   proton [cytoplasm] + Propionate [cytoplasm] ⇌ proton [extracellular] + Propionate [extracellular]

115. L-proline transport via ABC system
   ATP [cytoplasm] + Water [cytoplasm] + L-proline [extracellular] → ADP [cytoplasm] + proton [cytoplasm] + hydrogenphosphate [cytoplasm] + L-proline [cytoplasm]
   Genes: Paeniclostridium_sordellii_VPI_9048__.RAST.CDS.2055

116. L-Proline Reversible Transport via Proton Symport
   proton [extracellular] + L-proline [extracellular] ⇌ proton [cytoplasm] + L-proline [cytoplasm]

117. Putrescine-ABC transport, EC 3.6.3.31
   ATP [cytoplasm] + Water [cytoplasm] + Putrescine [extracellular] → ADP [cytoplasm] + proton [cytoplasm] + hydrogenphosphate [cytoplasm] + Putrescine [cytoplasm]
   Genes: unknown genes and (Paeniclostridium_sordellii_VPI_9048__.RAST.CDS.2054 or Paeniclostridium_sordellii_VPI_9048__.RAST.CDS.761) and unknown gene and Paeniclostridium_sordellii_VPI_9048__.RAST.CDS.759 and Paeniclostridium_sordellii_VPI_9048__.RAST.CDS.760 and (Paeniclostridium_sordellii_VPI_9048__.RAST.CDS.82 or Paeniclostridium_sordellii_VPI_9048__.RAST.CDS.758)

118. riboflavin transport in via proton symport reversible
   proton [extracellular] + Riboflavin [extracellular] ⇌ proton [cytoplasm] + Riboflavin [cytoplasm]
   Genes: Paeniclostridium_sordellii_VPI_9048__.RAST.CDS.325

119. salicin transport via PEP:Pyr PTS
   Phosphoenolpyruvate [cytoplasm] + Salicin [extracellular] → Pyruvate [cytoplasm] + Salicin 6-phosphate [cytoplasm]
   Genes: Paeniclostridium_sordellii_VPI_9048__.RAST.CDS.2362 and unknown genes

120. D sorbitol transport via PEPPyr PTS
   Phosphoenolpyruvate [cytoplasm] + D-glucitol [extracellular] → Pyruvate [cytoplasm] + D-Sorbitol 6-phosphate [cytoplasm]
   Genes: unknown genes and Paeniclostridium_sordellii_VPI_9048__.RAST.CDS.2362

121. L-serine reversible transport via proton symport
   proton [extracellular] + L-serine [extracellular] ⇌ proton [cytoplasm] + L-serine [cytoplasm]
   Genes: Paeniclostridium_sordellii_VPI_9048__.RAST.CDS.3047

122. Siroheme transport via ABC system
   ATP [cytoplasm] + Water [cytoplasm] + Siroheme [extracellular] → ADP [cytoplasm] + proton [cytoplasm] + hydrogenphosphate [cytoplasm] + Siroheme [cytoplasm]

123. sulfate transport in via proton symport
   proton [extracellular] + sulfate [extracellular] ⇌ proton [cytoplasm] + sulfate [cytoplasm]
   Genes: Paeniclostridium_sordellii_VPI_9048__.RAST.CDS.1138

124. spermidine transport via ABC system, EC 3.6.3.31
   ATP [cytoplasm] + Water [cytoplasm] + Spermidine [extracellular] → ADP [cytoplasm] + proton [cytoplasm] + hydrogenphosphate [cytoplasm] + Spermidine [cytoplasm]
   Genes: unknown genes and (Paeniclostridium_sordellii_VPI_9048__.RAST.CDS.2054 or Paeniclostridium_sordellii_VPI_9048__.RAST.CDS.761) and unknown gene and Paeniclostridium_sordellii_VPI_9048__.RAST.CDS.759 and Paeniclostridium_sordellii_VPI_9048__.RAST.CDS.760 and (Paeniclostridium_sordellii_VPI_9048__.RAST.CDS.758 or Paeniclostridium_sordellii_VPI_9048__.RAST.CDS.82)

125. succinate transport via proton symport
   proton [extracellular] + Succinate [extracellular] ⇌ proton [cytoplasm] + Succinate [cytoplasm]

126. sucrose transport via PEP:Pyr PTS, EC 2.7.1.69
   Phosphoenolpyruvate [cytoplasm] + Sucrose [extracellular] → Pyruvate [cytoplasm] + Sucrose 6-phosphate [cytoplasm]
   Genes: unknown genes and Paeniclostridium_sordellii_VPI_9048__.RAST.CDS.2362

127. sulfoacetate transport via ABC system
   ATP [cytoplasm] + Water [cytoplasm] + sulfoacetate [extracellular] → ADP [cytoplasm] + proton [cytoplasm] + hydrogenphosphate [cytoplasm] + sulfoacetate [cytoplasm]
   Genes: Paeniclostridium_sordellii_VPI_9048__.RAST.CDS.742 and Paeniclostridium_sordellii_VPI_9048__.RAST.CDS.792 and unknown gene

128. taurine transport via ABC system, EC 3.6.3.36
   ATP [cytoplasm] + Water [cytoplasm] + Taurine [extracellular] → ADP [cytoplasm] + proton [cytoplasm] + hydrogenphosphate [cytoplasm] + Taurine [cytoplasm]
   Genes: Paeniclostridium_sordellii_VPI_9048__.RAST.CDS.792 and unknown gene and Paeniclostridium_sordellii_VPI_9048__.RAST.CDS.742

129. Thymidine Transport in via Proton Symport Reversible
   proton [extracellular] + Thymidine [extracellular] ⇌ proton [cytoplasm] + Thymidine [cytoplasm]
   Genes: Paeniclostridium_sordellii_VPI_9048__.RAST.CDS.2420 or Paeniclostridium_sordellii_VPI_9048__.RAST.CDS.2408

130. thiamine transport via ABC system
   ATP [cytoplasm] + Water [cytoplasm] + Thiamin [extracellular] → ADP [cytoplasm] + proton [cytoplasm] + hydrogenphosphate [cytoplasm] + Thiamin [cytoplasm]

131. L-threonine reversible transport via proton symport
   proton [extracellular] + L-threonine [extracellular] ⇌ proton [cytoplasm] + L-threonine [cytoplasm]

132. trehalose transport via PEP:Pyr PTS, EC 2.7.1.69
   Phosphoenolpyruvate [cytoplasm] + Trehalose [extracellular] → Pyruvate [cytoplasm] + alpha,alpha-Trehalose 6-phosphate [cytoplasm]
   Genes: Paeniclostridium_sordellii_VPI_9048__.RAST.CDS.2362 and unknown genes

133. L-tryptophan reversible transport via proton symport
   proton [extracellular] + L-tryptophan [extracellular] ⇌ proton [cytoplasm] + L-tryptophan [cytoplasm]
   Genes: Paeniclostridium_sordellii_VPI_9048__.RAST.CDS.1459

134. L-tyrosine reversible transport via proton symport
   proton [extracellular] + L-tyrosine [extracellular] ⇌ proton [cytoplasm] + L-tyrosine [cytoplasm]

135. uracil transport in via proton symport
   proton [extracellular] + uracil [extracellular] → proton [cytoplasm] + uracil [cytoplasm]
   Genes: Paeniclostridium_sordellii_VPI_9048__.RAST.CDS.2282

136. Urea Transport via Facilitate Diffusion
   Urea [extracellular] ⇌ Urea [cytoplasm]
   Genes: Paeniclostridium_sordellii_VPI_9048__.RAST.CDS.2875

137. Uridine Transport in via Proton Symport Reversible
   proton [extracellular] + Uridine [extracellular] ⇌ proton [cytoplasm] + Uridine [cytoplasm]
   Genes: Paeniclostridium_sordellii_VPI_9048__.RAST.CDS.2408 or Paeniclostridium_sordellii_VPI_9048__.RAST.CDS.2420

138. L-valine reversible transport via proton symport
   proton [extracellular] + L-valine [extracellular] ⇌ proton [cytoplasm] + L-valine [cytoplasm]
   Genes: Paeniclostridium_sordellii_VPI_9048__.RAST.CDS.3060 or Paeniclostridium_sordellii_VPI_9048__.RAST.CDS.1720 or Paeniclostridium_sordellii_VPI_9048__.RAST.CDS.25 or Paeniclostridium_sordellii_VPI_9048__.RAST.CDS.773

139. zinc transport via ABC system, EC 3.6.3.5
   ATP [cytoplasm] + Water [cytoplasm] + Zinc [extracellular] → ADP [cytoplasm] + proton [cytoplasm] + hydrogenphosphate [cytoplasm] + Zinc [cytoplasm]
   Genes: Paeniclostridium_sordellii_VPI_9048__.RAST.CDS.3218 and Paeniclostridium_sordellii_VPI_9048__.RAST.CDS.3217 and Paeniclostridium_sordellii_VPI_9048__.RAST.CDS.3219

140. Major Facilitator (Mfs) Tcdb:2.A.18.6.3
   L-glutamate [extracellular] + Sodium [extracellular] → L-glutamate [cytoplasm] + Sodium [cytoplasm]
   Genes: Paeniclostridium_sordellii_VPI_9048__.RAST.CDS.2467 or Paeniclostridium_sordellii_VPI_9048__.RAST.CDS.2977 or Paeniclostridium_sordellii_VPI_9048__.RAST.CDS.2446 or Paeniclostridium_sordellii_VPI_9048__.RAST.CDS.1733 or Paeniclostridium_sordellii_VPI_9048__.RAST.CDS.2073 or Paeniclostridium_sordellii_VPI_9048__.RAST.CDS.2654

141. Major Facilitator(MFS) TCDB:2.A.1.14.6
   Chloride [extracellular] ⇌ Chloride [cytoplasm]
   Genes: Paeniclostridium_sordellii_VPI_9048__.RAST.CDS.1857 or Paeniclostridium_sordellii_VPI_9048__.RAST.CDS.3142

142. Copper transport via ABC system, EC 3.6.3.4
   ATP [cytoplasm] + Cu2+ [extracellular] + Water [cytoplasm] → ADP [cytoplasm] + Cu2+ [cytoplasm] + proton [cytoplasm] + hydrogenphosphate [cytoplasm]
   Genes: Paeniclostridium_sordellii_VPI_9048__.RAST.CDS.415 or Paeniclostridium_sordellii_VPI_9048__.RAST.CDS.951 or Paeniclostridium_sordellii_VPI_9048__.RAST.CDS.2865 or Paeniclostridium_sordellii_VPI_9048__.RAST.CDS.3511

143. Copper export via ATPase, EC 3.6.3, 3.6.3.4
   ATP [cytoplasm] + Cu2+ [cytoplasm] + Water [cytoplasm] → ADP [cytoplasm] + Cu2+ [extracellular] + proton [cytoplasm] + hydrogenphosphate [cytoplasm]
   Genes: Paeniclostridium_sordellii_VPI_9048__.RAST.CDS.3511 or Paeniclostridium_sordellii_VPI_9048__.RAST.CDS.951 or Paeniclostridium_sordellii_VPI_9048__.RAST.CDS.2865 or Paeniclostridium_sordellii_VPI_9048__.RAST.CDS.415

144. H+/K+ Gastric/Non-Gastric P-ATPase And ABC ATPase, EC 3.6.3.10, 3.6.3.12
   ATP [cytoplasm] + Water [cytoplasm] + potassium [extracellular] → ADP [cytoplasm] + proton [extracellular] + potassium [cytoplasm] + hydrogenphosphate [cytoplasm]
   Genes: Paeniclostridium_sordellii_VPI_9048__.RAST.CDS.1694 or Paeniclostridium_sordellii_VPI_9048__.RAST.CDS.1695 or Paeniclostridium_sordellii_VPI_9048__.RAST.CDS.1693

145. potassium transport via uniport reversible (facilitated diffusion)
   potassium [extracellular] ⇌ potassium [cytoplasm]

146. potassium proton antiporter irreversible
   proton [extracellular] + potassium [cytoplasm] → proton [cytoplasm] + potassium [extracellular]
   Genes: Paeniclostridium_sordellii_VPI_9048__.RAST.CDS.621 or Paeniclostridium_sordellii_VPI_9048__.RAST.CDS.622

147. magnesium transport via ABC system, EC 3.6.3.2
   ATP [cytoplasm] + Water [cytoplasm] + magnesium [extracellular] → ADP [cytoplasm] + proton [cytoplasm] + magnesium [cytoplasm] + hydrogenphosphate [cytoplasm]

148. magnesium transport in/out via permease (no H+)
   magnesium [cytoplasm] ⇌ magnesium [extracellular]
   Genes: Paeniclostridium_sordellii_VPI_9048__.RAST.CDS.2827

149. D-ribose transport out via ABC system
   ATP [cytoplasm] + Water [cytoplasm] + D-ribose [cytoplasm] → ADP [cytoplasm] + proton [cytoplasm] + hydrogenphosphate [cytoplasm] + D-ribose [extracellular]
   Genes: (Paeniclostridium_sordellii_VPI_9048__.RAST.CDS.3015 or Paeniclostridium_sordellii_VPI_9048__.RAST.CDS.2710) and Paeniclostridium_sordellii_VPI_9048__.RAST.CDS.2713 and (Paeniclostridium_sordellii_VPI_9048__.RAST.CDS.2711 or Paeniclostridium_sordellii_VPI_9048__.RAST.CDS.2952) and (Paeniclostridium_sordellii_VPI_9048__.RAST.CDS.2712 or Paeniclostridium_sordellii_VPI_9048__.RAST.CDS.2951)

150. D-ribose transport via ABC system, EC 3.6.3.17
   ATP [cytoplasm] + Water [cytoplasm] + D-ribose [extracellular] → ADP [cytoplasm] + proton [cytoplasm] + hydrogenphosphate [cytoplasm] + D-ribose [cytoplasm]
   Genes: Paeniclostridium_sordellii_VPI_9048__.RAST.CDS.2713 and (Paeniclostridium_sordellii_VPI_9048__.RAST.CDS.2712 or Paeniclostridium_sordellii_VPI_9048__.RAST.CDS.2951) and (Paeniclostridium_sordellii_VPI_9048__.RAST.CDS.2952 or Paeniclostridium_sordellii_VPI_9048__.RAST.CDS.2711) and (Paeniclostridium_sordellii_VPI_9048__.RAST.CDS.2710 or Paeniclostridium_sordellii_VPI_9048__.RAST.CDS.3015)

Subsystem: Transport, extracellular